Pathway: Metabolic pathways - Anolis sagrei ordinatus (Brown anole) (part 3 of 13)
KEGG pathway asao01100
Organism: Anolis sagrei ordinatus (Brown anole) (Eukaryotes > Animals > Reptiles > Squamata)
Projected from a reference pathway through KEGG orthologs, so not all of it need apply to this organism.

[Heparan sulfate degradation (module M00078, complete in this genome)]
3) (GlcA)2 (GlcN)1 (GlcNAc)1 (LIdoA)1 (S)3 <=> (GlcA)2 (GlcN)1 (GlcNAc)1 (S)3. G13035 + H2O <=> G13036 + L-Iduronic acid (R07813, EC 3.2.1.76). Catalysed by L-iduronidase: IDUA (132768104).
4) (GlcA)2 (GlcN)1 (GlcNAc)1 (S)3 <=> (GlcA)2 (GlcN)1 (GlcNAc)1 (S)2. G13036 + H2O <=> G13037 + Sulfate (R07814, EC 3.10.1.1). Catalysed by N-sulfoglucosamine sulfohydrolase: SGSH (132768442).
5) (GlcA)2 (GlcN)1 (GlcNAc)1 (S)2 <=> (GlcA)2 (GlcNAc)2 (S)2. Acetyl-CoA + G13037 <=> CoA + G13038 (R07815, EC 2.3.1.78). Catalysed by heparan-alpha-glucosaminide N-acetyltransferase: 132770189, HGSNAT (132778439).
6) (GlcA)2 (GlcNAc)2 (S)2 <=> (GlcA)2 (GlcNAc)1 (S)2. G13038 + H2O <=> G13039 + N-Acetyl-D-glucosamine (R07816, EC 3.2.1.50). Catalysed by alpha-N-acetylglucosaminidase: NAGLU (132778213).
7) (GlcA)2 (GlcNAc)1 (S)2 <=> (GlcA)2 (GlcNAc)1 (S)1. Reaction R07817. No gene is listed for this step.
8) (GlcA)2 (GlcNAc)1 (S)1 <=> (GlcA)1 (GlcNAc)1 (S)1. G13040 + H2O <=> G09660 + D-Glucuronate (R07818, EC 3.2.1.31). Catalysed by beta-glucuronidase: GUSB.
9) (GlcA)1 (GlcNAc)1 (S)1 <=> (GlcA)1 (GlcNAc)1. G09660 + H2O <=> G02632 + Sulfate (R07819, EC 3.1.6.14). Catalysed by N-acetylglucosamine-6-sulfatase: GNS (132776192).

[beta-Oxidation, peroxisome, VLCFA (module M00861, complete in this genome)]
1) (6Z,9Z,12Z,15Z,18Z,21Z)-Tetracosahexaenoyl-CoA => (2E,6Z,9Z,12Z,15Z,18Z,21Z)-Tetracosaheptaenoyl-CoA. (6Z,9Z,12Z,15Z,18Z,21Z)-Tetracosahexaenoyl-CoA + Oxygen <=> (2E,6Z,9Z,12Z,15Z,18Z,21Z)-Tetracosaheptaenoyl-CoA + Hydrogen peroxide (R07934, EC 1.3.3.6). Catalysed by acyl-CoA oxidase: ACOX1, ACOX3.
2) (2E,6Z,9Z,12Z,15Z,18Z,21Z)-Tetracosaheptaenoyl-CoA => (3R,6Z,9Z,12Z,15Z,18Z,21Z)-3-Hydroxytetracosahexaenoyl-CoA. (3R,6Z,9Z,12Z,15Z,18Z,21Z)-3-Hydroxytetracosahexaenoyl-CoA <=> (2E,6Z,9Z,12Z,15Z,18Z,21Z)-Tetracosaheptaenoyl-CoA + H2O (R07935, EC 4.2.1.119). Catalysed by (3R)-3-hydroxyacyl-CoA dehydrogenase / 3a,7a,12a-trihydroxy-5b-cholest-24-enoyl-CoA hydratase / enoyl-CoA hydratase 2: HSD17B4 (132767230).
3) (3R,6Z,9Z,12Z,15Z,18Z,21Z)-3-Hydroxytetracosahexaenoyl-CoA => (6Z,9Z,12Z,15Z,18Z,21Z)-3-Oxotetracosahexaenoyl-CoA. (3R,6Z,9Z,12Z,15Z,18Z,21Z)-3-Hydroxytetracosahexaenoyl-CoA + NAD+ <=> (6Z,9Z,12Z,15Z,18Z,21Z)-3-Oxotetracosahexaenoyl-CoA + NADH + H+ (R07936, EC 1.1.1.-). Catalysed by (3R)-3-hydroxyacyl-CoA dehydrogenase / 3a,7a,12a-trihydroxy-5b-cholest-24-enoyl-CoA hydratase / enoyl-CoA hydratase 2: HSD17B4.
4) (6Z,9Z,12Z,15Z,18Z,21Z)-3-Oxotetracosahexaenoyl-CoA => (4Z,7Z,10Z,13Z,16Z,19Z)-Docosahexaenoyl-CoA. (4Z,7Z,10Z,13Z,16Z,19Z)-Docosahexaenoyl-CoA + Acetyl-CoA <=> CoA + (6Z,9Z,12Z,15Z,18Z,21Z)-3-Oxotetracosahexaenoyl-CoA (R07937, EC 2.3.1.16, 2.3.1.176). Catalysed by acetyl-CoA acyltransferase 1: ACAA1; sterol carrier protein 2: SCP2 (132773935).
5) New starting compound: (6Z,9Z,12Z,15Z,18Z)-Tetracosapentaenoyl-CoA => (2E,6Z,9Z,12Z,15Z,18Z)-Tetracosahexaenoyl-CoA. (6Z,9Z,12Z,15Z,18Z)-Tetracosapentaenoyl-CoA + Oxygen <=> (2E,6Z,9Z,12Z,15Z,18Z)-Tetracosahexaenoyl-CoA + Hydrogen peroxide (R07950, EC 1.3.3.6). Catalysed by acyl-CoA oxidase: ACOX1, ACOX3.
6) (2E,6Z,9Z,12Z,15Z,18Z)-Tetracosahexaenoyl-CoA => (3R,6Z,9Z,12Z,15Z,18Z)-3-Hydroxytetracosapentaenoyl-CoA. (3R,6Z,9Z,12Z,15Z,18Z)-3-Hydroxytetracosapentaenoyl-CoA <=> (2E,6Z,9Z,12Z,15Z,18Z)-Tetracosahexaenoyl-CoA + H2O (R07951, EC 4.2.1.119). Catalysed by (3R)-3-hydroxyacyl-CoA dehydrogenase / 3a,7a,12a-trihydroxy-5b-cholest-24-enoyl-CoA hydratase / enoyl-CoA hydratase 2: HSD17B4.
7) (3R,6Z,9Z,12Z,15Z,18Z)-3-Hydroxytetracosapentaenoyl-CoA => (6Z,9Z,12Z,15Z,18Z)-3-Oxotetracosapentaenoyl-CoA. (3R,6Z,9Z,12Z,15Z,18Z)-3-Hydroxytetracosapentaenoyl-CoA + NAD+ <=> (6Z,9Z,12Z,15Z,18Z)-3-Oxotetracosapentaenoyl-CoA + NADH + H+ (R07952, EC 1.1.1.-). Catalysed by (3R)-3-hydroxyacyl-CoA dehydrogenase / 3a,7a,12a-trihydroxy-5b-cholest-24-enoyl-CoA hydratase / enoyl-CoA hydratase 2: HSD17B4.
8) (6Z,9Z,12Z,15Z,18Z)-3-Oxotetracosapentaenoyl-CoA => (4Z,7Z,10Z,13Z,16Z)-Docosapentaenoyl-CoA. (4Z,7Z,10Z,13Z,16Z)-Docosapentaenoyl-CoA + Acetyl-CoA <=> CoA + (6Z,9Z,12Z,15Z,18Z)-3-Oxotetracosapentaenoyl-CoA (R07953, EC 2.3.1.16, 2.3.1.176). Catalysed by acetyl-CoA acyltransferase 1: ACAA1; sterol carrier protein 2: SCP2.

[Heme biosynthesis, animals and fungi, glycine => heme (module M00868, complete in this genome)]
1) Glycine <=> 5-Aminolevulinate. Succinyl-CoA + Glycine <=> 5-Aminolevulinate + CoA + CO2 (R00830, EC 2.3.1.37). Catalysed by 5-aminolevulinate synthase: ALAS2 (132767896), ALAS1 (132769176).
2) 5-Aminolevulinate <=> Porphobilinogen. 2 5-Aminolevulinate <=> Porphobilinogen + 2 H2O (R00036, EC 4.2.1.24). Catalysed by porphobilinogen synthase: ALAD (132763606).
3) Porphobilinogen <=> Hydroxymethylbilane. 4 Porphobilinogen + H2O <=> Hydroxymethylbilane + 4 Ammonia (R00084, EC 2.5.1.61). Catalysed by hydroxymethylbilane synthase: HMBS (132782636).
4) Hydroxymethylbilane <=> Uroporphyrinogen III. Hydroxymethylbilane <=> Uroporphyrinogen III + H2O (R03165, EC 4.2.1.75). Catalysed by uroporphyrinogen-III synthase: UROS (132771048).
5) Uroporphyrinogen III <=> Coproporphyrinogen III. Uroporphyrinogen III <=> Coproporphyrinogen III + 4 CO2 (R03197, EC 4.1.1.37). Catalysed by uroporphyrinogen decarboxylase: UROD (132773853).
6) Coproporphyrinogen III <=> Protoporphyrinogen IX. Coproporphyrinogen III + Oxygen <=> Protoporphyrinogen IX + 2 CO2 + 2 H2O (R03220, EC 1.3.3.3). Catalysed by coproporphyrinogen III oxidase: CPOX (132772041).
7) Protoporphyrinogen IX <=> Protoporphyrin. Protoporphyrinogen IX + 3 Oxygen <=> Protoporphyrin + 3 Hydrogen peroxide (R03222, EC 1.3.3.4). Catalysed by protoporphyrinogen/coproporphyrinogen III oxidase: PPOX (132764340).
8) Protoporphyrin <=> Heme. Protoporphyrin + Fe2+ <=> Heme + 2 H+ (R00310, EC 4.98.1.1). Catalysed by protoporphyrin/coproporphyrin ferrochelatase: FECH (132766891).

[beta-Oxidation, peroxisome, tri/dihydroxycholestanoyl-CoA => choloyl/chenodeoxycholoyl-CoA (module M00862, complete in this genome)]
1) (25S)-3alpha,7alpha,12alpha-Trihydroxy-5beta-cholestan-26-oyl-CoA <=> (24E)-3alpha,7alpha,12alpha-Trihydroxy-5beta-cholest-24-enoyl-CoA. (25S)-3alpha,7alpha,12alpha-Trihydroxy-5beta-cholestan-26-oyl-CoA + Acceptor <=> (24E)-3alpha,7alpha,12alpha-Trihydroxy-5beta-cholest-24-enoyl-CoA + Reduced acceptor (R08735, EC 1.17.99.3). Catalysed by 3alpha,7alpha,12alpha-trihydroxy-5beta-cholestanoyl-CoA 24-hydroxylase: ACOX2 (132769437).
2) (24E)-3alpha,7alpha,12alpha-Trihydroxy-5beta-cholest-24-enoyl-CoA <=> (24R,25R)-3alpha,7alpha,12alpha,24-Tetrahydroxy-5beta-cholestanoyl-CoA. (24R,25R)-3alpha,7alpha,12alpha,24-Tetrahydroxy-5beta-cholestanoyl-CoA <=> (24E)-3alpha,7alpha,12alpha-Trihydroxy-5beta-cholest-24-enoyl-CoA + H2O (R04813, EC 4.2.1.107). Catalysed by (3R)-3-hydroxyacyl-CoA dehydrogenase / 3a,7a,12a-trihydroxy-5b-cholest-24-enoyl-CoA hydratase / enoyl-CoA hydratase 2: HSD17B4.
3) (24R,25R)-3alpha,7alpha,12alpha,24-Tetrahydroxy-5beta-cholestanoyl-CoA <=> 3alpha,7alpha,12alpha-Trihydroxy-5beta-24-oxocholestanoyl-CoA. (24R,25R)-3alpha,7alpha,12alpha,24-Tetrahydroxy-5beta-cholestanoyl-CoA + NAD+ <=> 3alpha,7alpha,12alpha-Trihydroxy-5beta-24-oxocholestanoyl-CoA + NADH + H+ (R04812, EC 1.1.1.-). Catalysed by (3R)-3-hydroxyacyl-CoA dehydrogenase / 3a,7a,12a-trihydroxy-5b-cholest-24-enoyl-CoA hydratase / enoyl-CoA hydratase 2: HSD17B4.
4) 3alpha,7alpha,12alpha-Trihydroxy-5beta-24-oxocholestanoyl-CoA <=> Choloyl-CoA. Propanoyl-CoA + Choloyl-CoA <=> CoA + 3alpha,7alpha,12alpha-Trihydroxy-5beta-24-oxocholestanoyl-CoA (R03719, EC 2.3.1.176). Catalysed by sterol carrier protein 2: SCP2.
5) New starting compound: (25S)-3alpha,7alpha-Dihydroxy-5beta-cholestanoyl-CoA <=> (24E)-3alpha,7alpha-Dihydroxy-5beta-cholest-24-enoyl-CoA. (25S)-3alpha,7alpha-Dihydroxy-5beta-cholestanoyl-CoA + Acceptor <=> (24E)-3alpha,7alpha-Dihydroxy-5beta-cholest-24-enoyl-CoA + Reduced acceptor (R08740, EC 1.17.99.3). Catalysed by 3alpha,7alpha,12alpha-trihydroxy-5beta-cholestanoyl-CoA 24-hydroxylase: ACOX2.
6) (24E)-3alpha,7alpha-Dihydroxy-5beta-cholest-24-enoyl-CoA <=> (24R,25R)-3alpha,7alpha,24-Trihydroxy-5beta-cholestanoyl-CoA. (24E)-3alpha,7alpha-Dihydroxy-5beta-cholest-24-enoyl-CoA + H2O <=> (24R,25R)-3alpha,7alpha,24-Trihydroxy-5beta-cholestanoyl-CoA (R04809, EC 4.2.1.107). Catalysed by (3R)-3-hydroxyacyl-CoA dehydrogenase / 3a,7a,12a-trihydroxy-5b-cholest-24-enoyl-CoA hydratase / enoyl-CoA hydratase 2: HSD17B4.
7) (24R,25R)-3alpha,7alpha,24-Trihydroxy-5beta-cholestanoyl-CoA <=> 3alpha,7alpha-Dihydroxy-5beta-24-oxocholestanoyl-CoA. (24R,25R)-3alpha,7alpha,24-Trihydroxy-5beta-cholestanoyl-CoA + NAD+ <=> 3alpha,7alpha-Dihydroxy-5beta-24-oxocholestanoyl-CoA + NADH + H+ (R04810, EC 1.1.1.-). Catalysed by (3R)-3-hydroxyacyl-CoA dehydrogenase / 3a,7a,12a-trihydroxy-5b-cholest-24-enoyl-CoA hydratase / enoyl-CoA hydratase 2: HSD17B4.
8) 3alpha,7alpha-Dihydroxy-5beta-24-oxocholestanoyl-CoA <=> Chenodeoxycholoyl-CoA. Propanoyl-CoA + Chenodeoxycholoyl-CoA <=> CoA + 3alpha,7alpha-Dihydroxy-5beta-24-oxocholestanoyl-CoA (R04811, EC 2.3.1.176). Catalysed by sterol carrier protein 2: SCP2.

[NAD biosynthesis, tryptophan => quinolinate => NAD (module M00912, complete in this genome)]
1) L-Tryptophan <=> L-Formylkynurenine. L-Tryptophan + Oxygen <=> L-Formylkynurenine (R00678, EC 1.13.11.11, 1.13.11.52). Catalysed by tryptophan 2,3-dioxygenase: TDO2 (132776777); indoleamine 2,3-dioxygenase: IDO2 (132782501).
2) L-Formylkynurenine <=> L-Kynurenine. L-Formylkynurenine + H2O <=> Formate + L-Kynurenine (R01959, EC 3.5.1.9). Catalysed by arylformamidase: AFMID (132768464).
3) L-Kynurenine <=> 3-Hydroxy-L-kynurenine. L-Kynurenine + Oxygen + NADPH + H+ <=> 3-Hydroxy-L-kynurenine + NADP+ + H2O (R01960, EC 1.14.13.9). Catalysed by kynurenine 3-monooxygenase: KMO (132780128).
4) 3-Hydroxy-L-kynurenine <=> 3-Hydroxyanthranilate. 3-Hydroxy-L-kynurenine + H2O <=> 3-Hydroxyanthranilate + L-Alanine (R02668, EC 3.7.1.3). Catalysed by kynureninase: KYNU (132775466).
5) 3-Hydroxyanthranilate <=> 2-Amino-3-carboxymuconate semialdehyde. 3-Hydroxyanthranilate + Oxygen <=> 2-Amino-3-carboxymuconate semialdehyde (R02665, EC 1.13.11.6). Catalysed by 3-hydroxyanthranilate 3,4-dioxygenase: HAAO (132761476).
6) 2-Amino-3-carboxymuconate semialdehyde <=> Quinolinate. Quinolinate + H2O <=> 2-Amino-3-carboxymuconate semialdehyde (R04293). Non-enzymatic.
7) Quinolinate <=> Nicotinate D-ribonucleotide. Nicotinate D-ribonucleotide + Diphosphate + CO2 <=> Quinolinate + 5-Phospho-alpha-D-ribose 1-diphosphate (R03348, EC 2.4.2.19). Catalysed by nicotinate-nucleotide pyrophosphorylase (carboxylating): QPRT (132777777).
8) Nicotinate D-ribonucleotide <=> Deamino-NAD+. ATP + Nicotinate D-ribonucleotide <=> Diphosphate + Deamino-NAD+ (R03005, EC 2.7.7.1, 2.7.7.18). Catalysed by nicotinamide mononucleotide adenylyltransferase: NMNAT1 (132764813), NMNAT3 (132769859), NMNAT2 (132774400).
9) Deamino-NAD+ <=> NAD+. ATP + Deamino-NAD+ + L-Glutamine + H2O <=> AMP + Diphosphate + NAD+ + L-Glutamate (R00257, EC 6.3.5.1). Catalysed by NAD+ synthase (glutamine-hydrolysing): NADSYN1 (132768986).

[C19-Steroid hormone biosynthesis (androgen backdoor pathway), pregnenolone => androsterone => dihydrotestosterone (module M00977, complete in this genome)]
1) Pregnenolone <=> 17alpha-Hydroxypregnenolone. Pregnenolone + [Reduced NADPH---hemoprotein reductase] + Oxygen <=> 17alpha-Hydroxypregnenolone + [Oxidized NADPH---hemoprotein reductase] + H2O (R03783, EC 1.14.14.19). Catalysed by steroid 17alpha-monooxygenase / 17alpha-hydroxyprogesterone deacetylase: 132769882.
2) 17alpha-Hydroxypregnenolone <=> 17alpha-Hydroxyprogesterone. 17alpha-Hydroxypregnenolone + NAD+ <=> 17alpha-Hydroxyprogesterone + NADH + H+ (R03327, EC 1.1.1.145, 5.3.3.1). Catalysed by 3beta-hydroxy-Delta5-steroid dehydrogenase / steroid Delta-isomerase: HSD3B1 (132766487).
3) 17alpha-Hydroxyprogesterone <=> 5alpha-Pregnan-17alpha-ol-3,20-dione. 5alpha-Pregnan-17alpha-ol-3,20-dione + NADP+ <=> 17alpha-Hydroxyprogesterone + NADPH + H+ (R13215, EC 1.3.1.22). Catalysed by 3-oxo-5-alpha-steroid 4-dehydrogenase 1: SRD5A1 (132774198).
4) 5alpha-Pregnan-17alpha-ol-3,20-dione <=> 5alpha-Pregnane-3alpha,17alpha-diol-20-one. 5alpha-Pregnan-17alpha-ol-3,20-dione + NADH + H+ <=> 5alpha-Pregnane-3alpha,17alpha-diol-20-one + NAD+ (R13216, EC 1.1.1.239). Catalysed by 17beta-estradiol 17-dehydrogenase / all-trans-retinol dehydrogenase (NAD+) / 3alpha(17beta)-hydroxysteroid dehydrogenase (NAD+): 132768358, 132768360.
5) 5alpha-Pregnane-3alpha,17alpha-diol-20-one <=> Androsterone. 5alpha-Pregnane-3alpha,17alpha-diol-20-one + [Reduced NADPH---hemoprotein reductase] + Oxygen <=> Androsterone + Acetate + [Oxidized NADPH---hemoprotein reductase] + H2O (R13218, EC 1.14.14.32). Catalysed by steroid 17alpha-monooxygenase / 17alpha-hydroxyprogesterone deacetylase: 132769882.
6) Androsterone <=> Androstan-3alpha,17beta-diol. Androstan-3alpha,17beta-diol + NAD+ <=> Androsterone + NADH + H+ (R13039, EC 1.1.1.-). Catalysed by hydroxysteroid 17beta dehydrogenase 11: 132775498. Alternatively: Androsterone + NADPH + H+ <=> Androstan-3alpha,17beta-diol + NADP+ (R13219, EC 1.1.1.64). Catalysed by testosterone 17beta-dehydrogenase (NADP+): HSD17B3 (132766449).
7) Androstan-3alpha,17beta-diol <=> Dihydrotestosterone. Androstan-3alpha,17beta-diol + NAD+ <=> Dihydrotestosterone + NADH + H+ (R04330, EC 1.1.1.239, 1.1.1.-). Catalysed by 17beta-estradiol 17-dehydrogenase / all-trans-retinol dehydrogenase (NAD+) / 3alpha(17beta)-hydroxysteroid dehydrogenase (NAD+): 132768358, 132768360; 11-cis-retinol dehydrogenase / 3alpha-hydroxysteroid dehydrogenase: RDH5 (132768239); retinol dehydrogenase / 3alpha-hydroxysteroid dehydrogenase: DHRS9 (132776652).

[Ubiquinone biosynthesis, eukaryotes, 4-hydroxybenzoate + polyprenyl-PP => ubiquinone (module M00128, complete in this genome)]
1) 4-Hydroxybenzoate + all-trans-Polyprenyl diphosphate <=> 4-Hydroxy-3-polyprenylbenzoate. all-trans-Polyprenyl diphosphate + 4-Hydroxybenzoate <=> 4-Hydroxy-3-polyprenylbenzoate + Diphosphate (R05000, EC 2.5.1.39). Catalysed by 4-hydroxybenzoate polyprenyltransferase: COQ2 (132777034).
2) 4-Hydroxy-3-polyprenylbenzoate <=> 3,4-Dihydroxy-5-polyprenylbenzoate. 4-Hydroxy-3-polyprenylbenzoate + 2 Reduced [2Fe-2S] ferredoxin + Oxygen + 2 H+ <=> 3,4-Dihydroxy-5-polyprenylbenzoate + 2 Oxidized [2Fe-2S] ferredoxin + H2O (R08770, EC 1.14.15.45). Catalysed by 4-hydroxy-3-polyprenylbenzoate 5-hydroxylase / 2-methoxy-6-polyprenylphenol 4-hydroxylase: COQ6 (132764676).
3) 3,4-Dihydroxy-5-polyprenylbenzoate <=> 3-Methoxy-4-hydroxy-5-polyprenylbenzoate. 3,4-Dihydroxy-5-polyprenylbenzoate + S-Adenosyl-L-methionine <=> 3-Methoxy-4-hydroxy-5-polyprenylbenzoate + S-Adenosyl-L-homocysteine (R08771, EC 2.1.1.114). Catalysed by polyprenyldihydroxybenzoate methyltransferase / 3-demethylubiquinol 3-O-methyltransferase: COQ3 (132760818).
4) 3-Methoxy-4-hydroxy-5-polyprenylbenzoate <=> 2-Polyprenyl-6-methoxyphenol. 3-Methoxy-4-hydroxy-5-polyprenylbenzoate <=> 2-Polyprenyl-6-methoxyphenol + CO2 (R08772, EC 4.1.1.130). Catalysed by 4-hydroxy-3-methoxy-5-polyprenylbenzoate decarboxylase: COQ4 (132763573).
5) 2-Polyprenyl-6-methoxyphenol <=> 2-Methoxy-6-all-trans-polyprenyl-1,4-benzoquinol. 2-Polyprenyl-6-methoxyphenol + 2 Reduced [2Fe-2S] ferredoxin + Oxygen + 2 H+ <=> 2-Methoxy-6-all-trans-polyprenyl-1,4-benzoquinol + 2 Oxidized [2Fe-2S] ferredoxin + H2O (R13426, EC 1.14.15.46). Catalysed by 4-hydroxy-3-polyprenylbenzoate 5-hydroxylase / 2-methoxy-6-polyprenylphenol 4-hydroxylase: COQ6.
6) 2-Methoxy-6-all-trans-polyprenyl-1,4-benzoquinol <=> 5-Methoxy-2-methyl-3-(all-trans-polyprenyl)benzene-1,4-diol. S-Adenosyl-L-methionine + 2-Methoxy-6-all-trans-polyprenyl-1,4-benzoquinol <=> S-Adenosyl-L-homocysteine + 5-Methoxy-2-methyl-3-(all-trans-polyprenyl)benzene-1,4-diol (R09737, EC 2.1.1.201). Catalysed by 2-methoxy-6-polyprenyl-1,4-benzoquinol methylase: COQ5 (132781267).
7) 5-Methoxy-2-methyl-3-(all-trans-polyprenyl)benzene-1,4-diol => 2-Polyprenyl-3-methyl-6-methoxy-1,4-benzoquinone. Reaction R13456. No gene is listed for this step.
8) 2-Polyprenyl-3-methyl-6-methoxy-1,4-benzoquinone <=> 2-Polyprenyl-3-methyl-5-hydroxy-6-methoxy-1,4-benzoquinone. 2-Polyprenyl-3-methyl-6-methoxy-1,4-benzoquinone + NADH + Oxygen <=> 2-Polyprenyl-3-methyl-5-hydroxy-6-methoxy-1,4-benzoquinone + NAD+ + H2O (R13408, EC 1.14.13.253). Catalysed by 3-demethoxyubiquinone 3-hydroxylase (NADH): COQ7 (132781825).
9) 2-Polyprenyl-3-methyl-5-hydroxy-6-methoxy-1,4-benzoquinone <=> Ubiquinone. 2-Polyprenyl-3-methyl-5-hydroxy-6-methoxy-1,4-benzoquinone + S-Adenosyl-L-methionine <=> Ubiquinone + S-Adenosyl-L-homocysteine (R08781, EC 2.1.1.64). Catalysed by polyprenyldihydroxybenzoate methyltransferase / 3-demethylubiquinol 3-O-methyltransferase: COQ3.

[Ascorbate biosynthesis, animals, glucose-1P => ascorbate (module M00129, complete in this genome)]
1) D-Glucose 1-phosphate <=> UDP-glucose. UTP + D-Glucose 1-phosphate <=> Diphosphate + UDP-glucose (R00289, EC 2.7.7.9). Catalysed by UTP--glucose-1-phosphate uridylyltransferase: UGP2 (132780756).
2) UDP-glucose <=> UDP-glucuronate. Reaction R00286 (UGDH), as in step 1 of module M00014.
3) UDP-glucuronate <=> beta-D-Glucuronoside. Reaction R01383 (132778445, 132780203, 132780250), as in step 2 of module M00014.
4) beta-D-Glucuronoside <=> D-Glucuronate. Reaction R01478 (GUSB, KL), as in step 3 of module M00014.
5) D-Glucuronate <=> L-Gulonate. Reaction R01481 (AKR1A1), as in step 4 of module M00014.
6) L-Gulonate <=> L-Gulono-1,4-lactone. L-Gulono-1,4-lactone + H2O <=> L-Gulonate (R02933, EC 3.1.1.17). Catalysed by gluconolactonase: RGN (132771621), 132771622.
7) L-Gulono-1,4-lactone => Ascorbate. L-Gulono-1,4-lactone + Oxygen <=> L-xylo-Hexulonolactone + Hydrogen peroxide (R03184, EC 1.1.3.8). Catalysed by L-gulonolactone oxidase: 132778849. Then: Ascorbate <=> L-xylo-Hexulonolactone (R00647). Non-enzymatic. Alternatively: L-Gulono-1,4-lactone + Oxygen <=> Ascorbate + Hydrogen peroxide (R10053, EC 1.1.3.8). Catalysed by L-gulonolactone oxidase: 132778849.

[Tryptophan metabolism, tryptophan => kynurenine => 2-aminomuconate (module M00038, complete in this genome)]
1) L-Tryptophan <=> L-Formylkynurenine. Reaction R00678 (TDO2, IDO2), as in step 1 of module M00912.
2) L-Formylkynurenine <=> L-Kynurenine. Reaction R01959 (AFMID), as in step 2 of module M00912.
3) L-Kynurenine <=> 3-Hydroxy-L-kynurenine. Reaction R01960 (KMO), as in step 3 of module M00912.
4) 3-Hydroxy-L-kynurenine <=> 3-Hydroxyanthranilate. Reaction R02668 (KYNU), as in step 4 of module M00912.
5) 3-Hydroxyanthranilate <=> 2-Amino-3-carboxymuconate semialdehyde. Reaction R02665 (HAAO), as in step 5 of module M00912.
6) 2-Amino-3-carboxymuconate semialdehyde <=> 2-Aminomuconate semialdehyde. 2-Amino-3-carboxymuconate semialdehyde <=> 2-Aminomuconate semialdehyde + CO2 (R04323, EC 4.1.1.45). Catalysed by aminocarboxymuconate-semialdehyde decarboxylase: ACMSD (132775135).
7) 2-Aminomuconate semialdehyde <=> 2-Aminomuconate. 2-Aminomuconate semialdehyde + NAD+ + H2O <=> 2-Aminomuconate + H+ + NADH (R03889, EC 1.2.1.32). Catalysed by aminomuconate-semialdehyde dehydrogenase: ALDH8A1 (132775723).

[C5 isoprenoid biosynthesis, mevalonate pathway (module M00095, complete in this genome)]
1) Acetyl-CoA <=> Acetoacetyl-CoA. Reaction R00238 (ACAT2, ACAT1, ACAA2, HADHB, ACAA1), as in step 28 of module M00087.
2) Acetoacetyl-CoA + Acetyl-CoA <=> (S)-3-Hydroxy-3-methylglutaryl-CoA. (S)-3-Hydroxy-3-methylglutaryl-CoA + CoA <=> Acetyl-CoA + H2O + Acetoacetyl-CoA (R01978, EC 2.3.3.10). Catalysed by hydroxymethylglutaryl-CoA synthase: HMGCS1 (132766963), HMGCS2 (132774313).
3) (S)-3-Hydroxy-3-methylglutaryl-CoA <=> (R)-Mevalonate. (R)-Mevalonate + CoA + 2 NADP+ <=> (S)-3-Hydroxy-3-methylglutaryl-CoA + 2 NADPH + 2 H+ (R02082, EC 1.1.1.34). Catalysed by hydroxymethylglutaryl-CoA reductase (NADPH): HMGCR (132767071).
4) (R)-Mevalonate <=> (R)-5-Phosphomevalonate. ATP + (R)-Mevalonate <=> ADP + (R)-5-Phosphomevalonate (R02245, EC 2.7.1.36). Catalysed by mevalonate kinase: MVK (132781721).
5) (R)-5-Phosphomevalonate <=> (R)-5-Diphosphomevalonate. ATP + (R)-5-Phosphomevalonate <=> ADP + (R)-5-Diphosphomevalonate (R03245, EC 2.7.4.2). Catalysed by phosphomevalonate kinase: PMVK (132764089).
6) (R)-5-Diphosphomevalonate <=> Isopentenyl diphosphate. ATP + (R)-5-Diphosphomevalonate <=> ADP + Orthophosphate + Isopentenyl diphosphate + CO2 (R01121, EC 4.1.1.33). Catalysed by diphosphomevalonate decarboxylase: MVD (132783175).
7) Isopentenyl diphosphate <=> Dimethylallyl diphosphate (R01123, EC 5.3.3.2). Catalysed by isopentenyl-diphosphate Delta-isomerase: IDI1 (132778963).

[Steroid hormone biosynthesis, cholesterol => pregnenolone => progesterone (module M00107, complete in this genome)]
1) Cholesterol <=> 20alpha-Hydroxycholesterol. Cholesterol + Oxygen + 2 H+ + 2 Reduced adrenal ferredoxin <=> 20alpha-Hydroxycholesterol + H2O + 2 Oxidized adrenal ferredoxin (R01454, EC 1.14.15.6). Catalysed by cholesterol monooxygenase (side-chain-cleaving): 132762727.
2) 20alpha-Hydroxycholesterol <=> 20alpha,22beta-Dihydroxycholesterol. 20alpha-Hydroxycholesterol + Oxygen + 2 Reduced adrenal ferredoxin + 2 H+ <=> 20alpha,22beta-Dihydroxycholesterol + H2O + 2 Oxidized adrenal ferredoxin (R04854, EC 1.14.15.6). Catalysed by cholesterol monooxygenase (side-chain-cleaving): 132762727.
3) From the substrate of step 1: Cholesterol <=> 22(R)-Hydroxycholesterol. Cholesterol + Oxygen + 2 Reduced adrenal ferredoxin + 2 H+ <=> 22(R)-Hydroxycholesterol + H2O + 2 Oxidized adrenal ferredoxin (R02723, EC 1.14.15.6). Catalysed by cholesterol monooxygenase (side-chain-cleaving): 132762727.
4) 22(R)-Hydroxycholesterol <=> 20alpha,22beta-Dihydroxycholesterol. 22(R)-Hydroxycholesterol + Oxygen + 2 Reduced adrenal ferredoxin + 2 H+ <=> 20alpha,22beta-Dihydroxycholesterol + H2O + 2 Oxidized adrenal ferredoxin (R04855, EC 1.14.15.6). Catalysed by cholesterol monooxygenase (side-chain-cleaving): 132762727.
5) 20alpha,22beta-Dihydroxycholesterol <=> Pregnenolone. 20alpha,22beta-Dihydroxycholesterol + Oxygen + 2 Reduced adrenal ferredoxin + 2 H+ <=> 4-Methylpentanal + Pregnenolone + 2 H2O + 2 Oxidized adrenal ferredoxin (R03933, EC 1.14.15.6). Catalysed by cholesterol monooxygenase (side-chain-cleaving): 132762727.
6) Pregnenolone <=> Progesterone. Pregnenolone + NAD+ <=> Progesterone + NADH + H+ (R02216, EC 1.1.1.145, 5.3.3.1). Catalysed by 3beta-hydroxy-Delta5-steroid dehydrogenase / steroid Delta-isomerase: HSD3B1.

[C19/C18-Steroid hormone biosynthesis, pregnenolone => androstenedione => estrone (module M00110, complete in this genome)]
1) Pregnenolone <=> 17alpha-Hydroxypregnenolone. Reaction R03783 (132769882), as in step 1 of module M00977.
2) 17alpha-Hydroxypregnenolone <=> Dehydroepiandrosterone. 17alpha-Hydroxypregnenolone + [Reduced NADPH---hemoprotein reductase] + Oxygen <=> Dehydroepiandrosterone + Acetate + [Oxidized NADPH---hemoprotein reductase] + H2O (R08517, EC 1.14.14.32). Catalysed by steroid 17alpha-monooxygenase / 17alpha-hydroxyprogesterone deacetylase: 132769882.
3) Dehydroepiandrosterone <=> Androstenedione. Dehydroepiandrosterone + NAD+ <=> Androstenedione + NADH + H+ (R01837, EC 1.1.1.145, 5.3.3.1). Catalysed by 3beta-hydroxy-Delta5-steroid dehydrogenase / steroid Delta-isomerase: HSD3B1.
4) Androstenedione <=> 19-Hydroxyandrost-4-ene-3,17-dione. Androstenedione + [Reduced NADPH---hemoprotein reductase] + Oxygen <=> 19-Hydroxyandrost-4-ene-3,17-dione + [Oxidized NADPH---hemoprotein reductase] + H2O (R01840, EC 1.14.14.14). Catalysed by aromatase: 132762372.
5) 19-Hydroxyandrost-4-ene-3,17-dione <=> 19-Oxoandrost-4-ene-3,17-dione. 19-Hydroxyandrost-4-ene-3,17-dione + [Reduced NADPH---hemoprotein reductase] + Oxygen <=> 19-Oxoandrost-4-ene-3,17-dione + [Oxidized NADPH---hemoprotein reductase] + 2 H2O (R04759, EC 1.14.14.14). Catalysed by aromatase: 132762372.
6) 19-Oxoandrost-4-ene-3,17-dione <=> Estrone. 19-Oxoandrost-4-ene-3,17-dione + Oxygen + [Reduced NADPH---hemoprotein reductase] <=> Estrone + Formate + [Oxidized NADPH---hemoprotein reductase] + H2O (R02351, EC 1.14.14.14). Catalysed by aromatase: 132762372.

[Pyrimidine degradation, uracil => beta-alanine, thymine => 3-aminoisobutanoate (module M00046, complete in this genome)]
1) Uracil <=> 5,6-Dihydrouracil. 5,6-Dihydrouracil + NADP+ <=> Uracil + NADPH + H+ (R00978, EC 1.3.1.2). Catalysed by dihydropyrimidine dehydrogenase (NADP+): DPYD (132774141).
2) 5,6-Dihydrouracil <=> 3-Ureidopropionate. 5,6-Dihydrouracil + H2O <=> 3-Ureidopropionate (R02269, EC 3.5.2.2). Catalysed by dihydropyrimidinase: DPYS (132775046).
3) 3-Ureidopropionate <=> beta-Alanine. 3-Ureidopropionate + H2O <=> beta-Alanine + CO2 + Ammonia (R00905, EC 3.5.1.6). Catalysed by beta-ureidopropionase: UPB1 (132781198).
4) New starting compound: Thymine <=> (R)-5,6-Dihydrothymine. (R)-5,6-Dihydrothymine + NADP+ <=> Thymine + NADPH + H+ (R01415, EC 1.3.1.2). Catalysed by dihydropyrimidine dehydrogenase (NADP+): DPYD.
5) (R)-5,6-Dihydrothymine <=> (R)-3-Ureidoisobutyrate. (R)-5,6-Dihydrothymine + H2O <=> (R)-3-Ureidoisobutyrate (R03055, EC 3.5.2.2). Catalysed by dihydropyrimidinase: DPYS.
6) (R)-3-Ureidoisobutyrate <=> (R)-3-Amino-2-methylpropanoate. (R)-3-Ureidoisobutyrate + H2O <=> (R)-3-Amino-2-methylpropanoate + CO2 + Ammonia (R04666, EC 3.5.1.6). Catalysed by beta-ureidopropionase: UPB1.

[Tetrahydrobiopterin biosynthesis, GTP => BH4 (module M00842, complete in this genome)]
1) GTP <=> Formamidopyrimidine nucleoside triphosphate. GTP + H2O <=> Formamidopyrimidine nucleoside triphosphate (R00428, EC 3.5.4.16). Catalysed by GTP cyclohydrolase IA: GCH1 (132760983), 132761499.
2) Formamidopyrimidine nucleoside triphosphate <=> 2,5-Diaminopyrimidine nucleoside triphosphate. Formamidopyrimidine nucleoside triphosphate + H2O <=> 2,5-Diaminopyrimidine nucleoside triphosphate + Formate (R05046, EC 3.5.4.16). Catalysed by GTP cyclohydrolase IA: GCH1, 132761499.
3) 2,5-Diaminopyrimidine nucleoside triphosphate <=> 2,5-Diamino-6-(5'-triphosphoryl-3',4'-trihydroxy-2'-oxopentyl)-amino-4-oxopyrimidine (R05048, EC 3.5.4.16). Catalysed by GTP cyclohydrolase IA: GCH1, 132761499.
4) 2,5-Diamino-6-(5'-triphosphoryl-3',4'-trihydroxy-2'-oxopentyl)-amino-4-oxopyrimidine <=> 7,8-Dihydroneopterin 3'-triphosphate. 7,8-Dihydroneopterin 3'-triphosphate + H2O <=> 2,5-Diamino-6-(5'-triphosphoryl-3',4'-trihydroxy-2'-oxopentyl)-amino-4-oxopyrimidine (R04639, EC 3.5.4.16). Catalysed by GTP cyclohydrolase IA: GCH1, 132761499.
5) 7,8-Dihydroneopterin 3'-triphosphate <=> 6-Pyruvoyltetrahydropterin. 7,8-Dihydroneopterin 3'-triphosphate <=> 6-Pyruvoyltetrahydropterin + Triphosphate (R04286, EC 4.2.3.12). Catalysed by 6-pyruvoyltetrahydropterin/6-carboxytetrahydropterin synthase: 132782463, 132782670, 132782671.
6) 6-Pyruvoyltetrahydropterin <=> Tetrahydrobiopterin. Tetrahydrobiopterin + 2 NADP+ <=> 6-Pyruvoyltetrahydropterin + 2 NADPH + 2 H+ (R08208, EC 1.1.1.153). Catalysed by sepiapterin reductase: SPR (132777148).

[Pyrimidine deoxyribonucleotide biosynthesis, UDP => dTTP (module M00938, complete in this genome)]
1) UDP <=> dUDP. Reaction R02018 (RRM1, RRM2B, RRM2), as in step 7 of module M00053.
2) dUDP <=> dUTP. Reaction R02331 (132768676, 132768677, NME7, NME6, NME4, NME3, AK9), as in step 8 of module M00053.
3) dUTP <=> dUMP. dUTP + H2O <=> dUMP + Diphosphate (R02100, EC 3.6.1.23). Catalysed by dUTP diphosphatase: DUT (132762719).
4) dUMP <=> dTMP. dUMP + 5,10-Methylenetetrahydrofolate <=> Dihydrofolate + dTMP (R02101, EC 2.1.1.45). Catalysed by thymidylate synthase: TYMS (132774748).
5) dTMP <=> dTDP. ATP + dTMP <=> ADP + dTDP (R02094, EC 2.7.4.9). Catalysed by dTMP kinase: DTYMK (132770725).
6) dTDP <=> dTTP. ATP + dTDP <=> ADP + dTTP (R02093, EC 2.7.4.6). Catalysed by nucleoside-diphosphate kinase: 132768676, 132768677, NME7, NME6, NME4, NME3; adenylate/nucleoside-diphosphate kinase: AK9.

[CMP-Neu5Ac/Neu5Gc biosynthesis, animals, UDP-GlcNAc => CMP-Neu5Ac => CMP-Neu5Gc (module M00955, complete in this genome)]
1) UDP-N-acetyl-alpha-D-glucosamine <=> N-Acetyl-D-mannosamine. UDP-N-acetyl-alpha-D-glucosamine + H2O <=> N-Acetyl-D-mannosamine + UDP (R00414, EC 3.2.1.183). Catalysed by bifunctional UDP-N-acetylglucosamine 2-epimerase / N-acetylmannosamine kinase: GNE (132768111).
2) N-Acetyl-D-mannosamine <=> N-Acetyl-D-mannosamine 6-phosphate. ATP + N-Acetyl-D-mannosamine <=> ADP + N-Acetyl-D-mannosamine 6-phosphate (R02705, EC 2.7.1.60). Catalysed by bifunctional UDP-N-acetylglucosamine 2-epimerase / N-acetylmannosamine kinase: GNE.
3) N-Acetyl-D-mannosamine 6-phosphate <=> N-Acetylneuraminate 9-phosphate. N-Acetylneuraminate 9-phosphate + Orthophosphate <=> N-Acetyl-D-mannosamine 6-phosphate + Phosphoenolpyruvate + H2O (R04435, EC 2.5.1.56, 2.5.1.57). Catalysed by sialic acid synthase: NANS (132768113).
4) N-Acetylneuraminate 9-phosphate <=> N-Acetylneuraminate. N-Acetylneuraminate 9-phosphate + H2O <=> N-Acetylneuraminate + Orthophosphate (R01805, EC 3.1.3.29). Catalysed by N-acylneuraminate-9-phosphatase: NANP (132761264).
5) N-Acetylneuraminate <=> CMP-N-acetylneuraminate. CTP + N-Acetylneuraminate <=> Diphosphate + CMP-N-acetylneuraminate (R01117, EC 2.7.7.43). Catalysed by N-acylneuraminate/3-deoxy-D-glycero-D-galacto-nononate cytidylyltransferase: CMAS (132775710).
6) CMP-N-acetylneuraminate <=> CMP-N-glycoloylneuraminate. CMP-N-acetylneuraminate + 2 Ferrocytochrome b5 + Oxygen + 2 H+ <=> CMP-N-glycoloylneuraminate + 2 Ferricytochrome b5 + H2O (R01115, EC 1.14.18.2). Catalysed by CMP-N-acetylneuraminate monooxygenase: 132773477.

[C19-Steroid hormone biosynthesis, pregnenolone => testosterone => dihydrotestosterone (module M00976, complete in this genome)]
1) Pregnenolone <=> 17alpha-Hydroxypregnenolone. Reaction R03783 (132769882), as in step 1 of module M00977.
2) 17alpha-Hydroxypregnenolone <=> Dehydroepiandrosterone. Reaction R08517 (132769882), as in step 2 of module M00110.
3) Dehydroepiandrosterone <=> Androstenedione. Reaction R01837 (HSD3B1), as in step 3 of module M00110.
4) Androstenedione <=> Testosterone. Testosterone + NAD+ <=> Androstenedione + NADH + H+ (R01836, EC 1.1.1.239). Catalysed by 17beta-estradiol 17-dehydrogenase / 3alpha(17beta)-hydroxysteroid dehydrogenase (NAD+): HSD17B2 (132783051); 17beta-estradiol 17-dehydrogenase / all-trans-retinol dehydrogenase (NAD+) / 3alpha(17beta)-hydroxysteroid dehydrogenase (NAD+): 132768358, 132768360; 17beta-estradiol 17-dehydrogenase / 3alpha(17beta)-hydroxysteroid dehydrogenase (NAD+) / 3-oxoacyl-[acyl-carrier protein] reductase alpha subunit: HSD17B8 (132766321). Alternatively: Testosterone + NADP+ <=> Androstenedione + NADPH + H+ (R01838, EC 1.1.1.64). Catalysed by testosterone 17beta-dehydrogenase (NADP+): HSD17B3.
5) Testosterone <=> Dihydrotestosterone. Dihydrotestosterone + NADP+ <=> Testosterone + NADPH + H+ (R02497, EC 1.3.1.22). Catalysed by 3-oxo-5-alpha-steroid 4-dehydrogenase 1: SRD5A1; 3-oxo-5-alpha-steroid 4-dehydrogenase 2: SRD5A2 (132761239); 3-oxo-5-alpha-steroid 4-dehydrogenase 3 / polyprenol reductase: SRD5A3 (132776654).

[C21-Steroid hormone biosynthesis, progesterone => cortisol/cortisone (module M00109, complete in this genome)]
1) Progesterone <=> 17alpha-Hydroxyprogesterone. Progesterone + [Reduced NADPH---hemoprotein reductase] + Oxygen <=> 17alpha-Hydroxyprogesterone + [Oxidized NADPH---hemoprotein reductase] + H2O (R02211, EC 1.14.14.19). Catalysed by steroid 17alpha-monooxygenase / 17alpha-hydroxyprogesterone deacetylase: 132769882.
2) 17alpha-Hydroxyprogesterone <=> 11-Deoxycortisol. 17alpha-Hydroxyprogesterone + [Reduced NADPH---hemoprotein reductase] + Oxygen <=> 11-Deoxycortisol + [Oxidized NADPH---hemoprotein reductase] + H2O (R03326, EC 1.14.14.16). Catalysed by steroid 21-monooxygenase: 132765958.
3) 11-Deoxycortisol <=> Cortisol. 11-Deoxycortisol + 2 Reduced ferredoxin + Oxygen + 2 H+ <=> Cortisol + 2 Oxidized ferredoxin + H2O (R02843, EC 1.14.15.4). Catalysed by steroid 11beta-monooxygenase: 132773556.
4) Cortisol <=> Cortisone. Cortisol + NAD+ <=> Cortisone + NADH + H+ (R02834, EC 1.1.1.-). Catalysed by corticosteroid 11-beta-dehydrogenase isozyme 2: HSD11B2 (132783137). Alternatively: Cortisol + NADP+ <=> Cortisone + NADPH + H+ (R02836, EC 1.1.1.146). Catalysed by corticosteroid 11-beta-dehydrogenase isozyme 1: HSD11B1 (132773584), 132781062, 132781063, 132781257.
